Arginine and proline metabolism in an organism or community that the file does not name
Subsystem of carveme_model (C-CoMP-STC/GEM-mit1002), a genome-scale metabolic model of an organism or community that the file does not name. It holds 13 reactions and 6 genes.
The model file names no subsystems; reactions are grouped by the subsystem or pathway that their identifiers have in BiGG, VMH, KEGG or MetaCyc, so a group may be only a fragment of its pathway.

1. Acetylornithine deacetylase (ACODA), EC 3.5.1.14, 3.5.1.16
   N2-Acetyl-L-ornithine + H2O → Acetate + Ornithine  (cytosol)

2. Ornithine cyclodeaminase (ORNCD), EC 4.3.1.12
   Ornithine ⇌ Ammonium + L-Proline  (cytosol)

3. Proline dehydrogenase (q8) (PROD3)
   L-Proline + Ubiquinone-8 → 1-Pyrroline-5-carboxylate + H+ + Ubiquinol-8  (cytosol)

4. 1-pyrroline-5-carboxylate dehydrogenase (P5CD), EC 1.2.1.88, 1.5.1.12
   1-Pyrroline-5-carboxylate + 2 H2O + NAD+ → L-Glutamate + H+ + NADH  (cytosol)

5. N-acetylglutamate synthase (ACGS), EC 2.3.1.1
   Acetyl-CoA + L-Glutamate → N-Acetyl-L-glutamate + CoA + H+  (cytosol)
   Genes: anvio_prot_seqs_452

6. Acetylglutamate kinase (ACGK), EC 2.7.2.8
   N-Acetyl-L-glutamate + ATP → N-Acetyl-L-glutamyl 5-phosphate + ADP  (cytosol)
   Genes: anvio_prot_seqs_456

7. N-acetyl-g-glutamyl-phosphate reductase (AGPR), EC 1.2.1.38
   N-Acetyl-L-glutamate 5-semialdehyde + NADP+ + Phosphate ⇌ N-Acetyl-L-glutamyl 5-phosphate + H+ + NADPH  (cytosol)
   Genes: anvio_prot_seqs_457

8. Acetylornithine transaminase (ACOTA), EC 2.6.1.11
   N2-Acetyl-L-ornithine + 2-Oxoglutarate ⇌ N-Acetyl-L-glutamate 5-semialdehyde + L-Glutamate  (cytosol)
   Genes: anvio_prot_seqs_421

9. Arginine decarboxylase (ARGDCpp), EC 4.1.1.19
   L-Arginine + H+ → Agmatine + CO2  (periplasm)
   Genes: anvio_prot_seqs_3784

10. Carbamoyl-phosphate synthase (glutamine-hydrolysing) (CBPS), EC 6.3.5.5
   2 ATP + L-Glutamine + H2O + Bicarbonate → 2 ADP + Carbamoyl phosphate + L-Glutamate + 2 H+ + Phosphate  (cytosol)
   Genes: anvio_prot_seqs_1414

11. Argininosuccinate lyase (ARGSL), EC 4.3.2.1
   N(omega)-(L-Arginino)succinate ⇌ L-Arginine + Fumarate  (cytosol)

12. Arginine decarboxylase (ARGDC), EC 4.1.1.19
   L-Arginine + H+ → Agmatine + CO2  (cytosol)
   Genes: anvio_prot_seqs_3784

13. Agmatinase (AGMT), EC 3.5.3.11
   Agmatine + H2O → Putrescine + Urea  (cytosol)

Genes: anvio_prot_seqs_456, anvio_prot_seqs_452, anvio_prot_seqs_421, anvio_prot_seqs_457, anvio_prot_seqs_3784, anvio_prot_seqs_1414